Histidine metabolism in Bacillus subtilis subsp. subtilis str. 168
Subsystem of Bacillus_subtilis_subsp._subtilis_str._168_SEED_model (yw595/SEED), a genome-scale metabolic model of Bacillus subtilis subsp. subtilis str. 168. It holds 17 reactions and 21 genes.
The model file names no subsystems; reactions are grouped by the subsystem or pathway that their identifiers have in BiGG, VMH, KEGG or MetaCyc, so a group may be only a fragment of its pathway.

- H2O + L-histidinol-phosphate → Phosphate + H+ + L-Histidinol in the cytosol. L-Histidinol-phosphate phosphohydrolase (EC 3.1.3.15), encoded by peg.2965.
- NAD + L-Histidinol ⇌ NADH + H+ + L-Histidinal in the cytosol. L-Histidinol:NAD+ oxidoreductase (EC 1.1.1.23), encoded by peg.3497.
- H2O + NAD + L-Histidinal ⇌ NADH + 2 H+ + L-Histidine in the cytosol. L-Histidinal:NAD+ oxidoreductase (EC 1.1.1.23), encoded by peg.3497.
- L-Histidine → NH3 + Urocanate in the cytosol. L-Histidine ammonia-lyase (EC 4.3.1.3), encoded by peg.3940.
- 4-Imidazolone-5-propanoate ⇌ H2O + Urocanate in the cytosol. 4,5-Dihydro-4-oxo-5-imidazolepropanoate hydro-lyase (EC 4.2.1.49), encoded by peg.3941.
- H2O + NAD + Imidazole acetaldehyde ⇌ NADH + 2 H+ + 4-Imidazoleacetate in the cytosol. Imidazole acetaldehyde:NAD+ oxidoreductase (EC 1.2.1.3), encoded by (peg.735) or (peg.3801) or (peg.3991) or (peg.3888) or (peg.1936).
- H2O + N-Formyl-L-glutamate ⇌ L-Glutamate + Formate in the cytosol. N-Formyl-L-glutamate amidohydrolase (EC 3.5.1.68), encoded by (peg.1458) or (peg.1574).
- L-Glutamate + Formamide → H2O + N-Formimino-L-glutamate in the cytosol. N-Formimino-L-glutamate formiminohydrolase (EC 3.5.3.8), encoded by peg.3943.
- 2-Oxoglutarate + L-histidinol-phosphate ⇌ L-Glutamate + imidazole acetol-phosphate in the cytosol. 5-Amino-2-oxopentanoate:2-oxoglutarate aminotransferase (EC 2.6.1.9), encoded by peg.2266.
- H2O + N-Formyl-L-aspartate ⇌ L-Aspartate + Formate in the cytosol. N-Formyl-L-aspartate amidohydrolase (EC 3.5.1.8), encoded by (peg.1458) or (peg.1574).
- H2O + 4-Imidazolone-5-propanoate → N-Formimino-L-glutamate in the cytosol. 4-imidazolone-5-propanoate amidohydrolase (EC 3.5.2.7), encoded by peg.3942.
- ATP + PRPP → PPi + Phosphoribosyl-ATP in the cytosol. 1-(5-Phospho-D-ribosyl)-ATP:pyrophosphate phosphoribosyl-transferase (EC 2.4.2.17), encoded by peg.3498 and peg.3499.
- H2O + Phosphoribosyl-ATP → PPi + Phosphoribosyl-AMP in the cytosol. Phosphoribosyl-ATP pyrophosphohydrolase (EC 3.6.1.31), encoded by peg.3492.
- H2O + Phosphoribosyl-AMP ⇌ phosphoribosylformiminoaicar-phosphate in the cytosol. 1-(5-phospho-D-ribosyl)-AMP 1,6-hydrolase (EC 3.5.4.19), encoded by peg.3492.
- phosphoribosylformiminoaicar-phosphate ⇌ phosphoribulosylformimino-AICAR-phosphate in the cytosol. N-(5'-Phospho-D-ribosylformimino)-5-amino-1- (EC 5.3.1.16), encoded by peg.3494.
- L-Glutamine + phosphoribulosylformimino-AICAR-phosphate → L-Glutamate + H+ + D-erythro-imidazol-glycerol-phosphate + AICAR in the cytosol. Imidazole-glycerol-3-phosphate synthase (EC 2.4.2.-, 4.1.3.-, 4.3.2.10), encoded by peg.3493 and peg.3495.
- D-erythro-imidazol-glycerol-phosphate → H2O + imidazole acetol-phosphate in the cytosol. D-erythro-1-(Imidazol-4-yl)glycerol 3-phosphate hydro-lyase (EC 4.2.1.19), encoded by peg.3496.

Genes: peg.2965, peg.735, peg.3801, peg.3991, peg.3888, peg.1936, peg.3497, peg.1458, peg.1574, peg.3492, peg.3494, peg.3496, peg.3943, peg.3942, peg.3941, peg.2266, peg.3940, peg.3498, peg.3499, peg.3493, peg.3495